One subsystem of Model Exported from COBRA Toolbox (emilpaulitz/PCM), a genome-scale metabolic model of an organism or community that the file does not name: 3 reactions and 2 genes.

1. tetrahydrogeranylgeranyl-diphosphate:NADP+ oxidoreductase, EC 1.3.1.-
   NADPH + H+, proton + Dihydrogeranylgeranyl diphosphate -> NADP+ + Tetrahydrogeranylgeranyl diphosphate  (chloroplast)
   Genes: lcl_NC_033795.1_prot_XP_020254478.1_1983 or lcl_NC_033802.1_prot_XP_020245986.1_1578
   Note: Imported from aragem model, gpr from Uniprot

2. phytyl-diphosphate:NADP+ oxidoreductase, EC 1.3.1.-
   NADPH + Tetrahydrogeranylgeranyl diphosphate -> NADP+ + 2 H+, proton + [PR010401] Phytyl_diphosphate  (chloroplast)
   Genes: lcl_NC_033795.1_prot_XP_020254478.1_1983 or lcl_NC_033802.1_prot_XP_020245986.1_1578
   Note: Imported from aragem model, gpr from Uniprot

3. dihydrogeranylgeranyl-diphosphate:NADP+ oxidoreductase, EC 1.3.1.-
   NADPH + 4 H+, proton + Geranylgeranyl_diphosphate -> NADP+ + Dihydrogeranylgeranyl diphosphate  (chloroplast)
   Genes: lcl_NC_033795.1_prot_XP_020254478.1_1983 or lcl_NC_033802.1_prot_XP_020245986.1_1578
   Note: Imported from aragem model, gpr from Uniprot

Genes: lcl_NC_033795.1_prot_XP_020254478.1_1983, lcl_NC_033802.1_prot_XP_020245986.1_1578

Subsystem: MetaCyc:phytyl diphosphate biosynthesis